GTP Degradation and Molybdenum Cofactor Biosynthesis (SMP0453925)

Organism: Megasphaera elsdenii DSM 20460
Category: Metabolite Pathway / Metabolic
Propagated by homology from SMP0001902

Summary
GTP, produced in the nucleotide de novo biosyntheis pathway, interacts with a water molecule through a GTP cyclohydrolase resulting in a formate, hydrogen ion and a 7,8-dihydroneopterin 3'-triphosphate. The latter compound interacts with a water molecule through a dihydroneopterin triphosphate pyrophosphohydrolase resulting in the release of a pyrophosphate, a hydrogen ion and a 7,8-dihydroneopterin 3'-phosphate. The latter compound interacts with water spontaneously resulting in the release of a phosphate and a 7,8 dihydroneopterin. The latter compound interacts with a dihydroneopterin aldolase resulting in the release of a glycolaldehyde and a 6-hydroxymethyl-7,8-dihydropterin. This compound then is then diphosphorylated by reacting with a ATP driven 6-hydroxymethyl-7,8-dihydropterin pyrophosphokinase resulting in the release of a hydrogen ion, an AMP and 6-hydroxymethyl-7,8-dihydropterin diphosphate. GTP interacts with a cyclic pyranopterin monophosphate synthase resulting in the release of a diphosphate and a cyclic pyranopterin phosphate. The latter compound interacts with a thiocarboxylated small subunit of molybdopterin synthase (a protein) and a water molecule through a molybdopterin synthase resulting in the release of 4 hydrogen ions, 2 small subunits of molybdopterin synthase and a molybdopterin. The molybdopterin interacts with an ATP and a hydrogen ion through a molybdopterin adenylyltransferase resulting in the release of a diphosphate and a molybdopterin adenine dinucleotide. The latter compound is then metabolized by a hydrogen ion and a molybdate through a molybdopterin molybdenumtransferase resulting in the release of an AMP, a water molecule and a molybdopterin cofactor. The molybdopterin cofactor can procede to the guanylyl molybdenum cofactor biosynthesis pathway or it can be metabolized into a cytidylyl molybdenum cofactor by interacting with a CTP and a hydrogen ion through a molybdenym cofactor cytidylyltransferase resulting in the release of a pyrophosphate and a cytidyllyl molybdenum cofactor